Organism: Saccharomyces cerevisiae S288C
Source: YMDB

Reactions of these enzymes among the pathway's metabolites
1. PA(12:0/18:0) + Hydrogen Ion + Cytidine triphosphate => Pyrophosphate + CDP-DG(12:0/18:0); enzyme: Phosphatidate cytidylyltransferase (CDS1), Phosphatidate cytidylyltransferase, mitochondrial (TAM41)
2. CDP-DG(12:0/18:0) + Glycerol 3-phosphate => PGP(12:0/18:0) + Hydrogen Ion + Cytidine monophosphate; enzyme: CDP-diacylglycerol--glycerol-3-phosphate 3-phosphatidyltransferase (PGS1)
3. PGP(12:0/18:0) + Water => Phosphate + PG(12:0/18:0); enzyme: Phosphatidylglycerophosphatase GEP4, mitochondrial (GEP4)
4. PG(12:0/18:0) + CDP-DG(18:0/18:0) => Cytidine monophosphate + Hydrogen Ion + CL(12:0/18:0/18:0/18:0); enzyme: Cardiolipin synthase (CRD1)
5. CL(12:0/18:0/18:0/18:0) => 1-MLCL(0:0/18:0/18:0/18:0); enzyme: Cld1p (N1P9W4)
6. 2-MLCL(18:0/18:0/18:0/0:0) => CL(12:0/18:0/18:0/18:0); enzyme: Taz1p (N1NWI7)

Proteins
Probable 1-acyl-sn-glycerol-3-phosphate acyltransferase (SLC1, YDL052C, P33333); Glycerol-3-phosphate O-acyltransferase 1 (GPT1, YBL011W, P32784); Glycerol-3-phosphate O-acyltransferase 2 (GPT2, YKR067W, P36148); Lysophospholipid acyltransferase (ALE1, YOR175C, Q08548); CDP-diacylglycerol--glycerol-3-phosphate 3-phosphatidyltransferase (PGS1, YCL004W, P25578); Phosphatidate cytidylyltransferase (CDS1, YBR029C, P38221); Cardiolipin synthase (CRD1, YDL142C, Q07560); Lipase 5 (TGL5, YOR081C, Q12043); Lipase 4 (TGL4, YKR089C, P36165); Phosphatidylglycerophosphatase GEP4, mitochondrial (GEP4, YHR100C, P38812); Taz1p (N1NWI7); Cld1p (N1P9W4); Mitochondrial distribution and morphology protein 35 (MDM35, YKL053C-A, O60200); Mitochondrial distribution and morphology protein 10 (MDM10, YAL010C, P18409); Maintenance of mitochondrial morphology protein 1 (MMM1, YLL006W, P41800); Mitochondrial distribution and morphology protein 34 (MDM34, YGL219C, P53083); Phosphatidate cytidylyltransferase, mitochondrial (TAM41, YGR046W, P53230); Protein UPS1, mitochondrial (UPS1, YLR193C, Q05776); Lysophosphatidic acid:oleoyl-CoA acyltransferase 1 (LOA1, YPR139C, Q06508); Mitochondrial distribution and morphology protein 12 (MDM12, YOL009C, Q92328)

Metabolites
Coenzyme A; Glycerol 3-phosphate; Pyrophosphate; LPA(16:0/0:0); Cytidine triphosphate; Palmityl-CoA; Dihydroxyacetone phosphate; Cytidine monophosphate; NADPH; NADP; hexadec-2-enoyl-CoA; palmitoyl-CoA; hydron; water; phosphate; PA(16:0/16:1(9Z)); CL(12:0/18:0/18:0/18:0); 1-MLCL(0:0/18:0/18:0/18:0); 2-MLCL(18:0/18:0/18:0/0:0); CDP-DG(12:0/18:0); CDP-DG(18:0/18:0); PA(12:0/18:0); PGP(12:0/18:0); PG(12:0/18:0); Glycerone phosphate

Pathway: Cardiolipin Biosynthesis CL(12:0/18:0/18:0/18:0) (PW007905)